Pathway: Lipoic acid metabolism - Lactococcus lactis AI06
KEGG pathway llj00785
Organism: Lactococcus lactis AI06 (Prokaryotes > Bacteria > Bacilli > Lactococcus)
Genes are placed on KEGG's reference pathway by orthology. The organism may not use every step.
Class: Metabolism > Metabolism of cofactors and vitamins

Pyruvate oxidation, pyruvate => acetyl-CoA (module M00307, complete in this genome):
(1) Pyruvate + Thiamin diphosphate => 2-(alpha-Hydroxyethyl)thiamine diphosphate. Pyruvate + Thiamin diphosphate <=> 2-(alpha-Hydroxyethyl)thiamine diphosphate + CO2 (R00014, EC 1.2.4.1). Catalysed by pyruvate dehydrogenase E1 component subunit alpha: pdhA (LG36_0039); pyruvate dehydrogenase E1 component subunit beta: pdhB (LG36_0038).
(2) 2-(alpha-Hydroxyethyl)thiamine diphosphate + Enzyme N6-(lipoyl)lysine <=> [Dihydrolipoyllysine-residue acetyltransferase] S-acetyldihydrolipoyllysine + Thiamin diphosphate (R03270, EC 1.2.4.1). Catalysed by pyruvate dehydrogenase E1 component subunit alpha: pdhA; pyruvate dehydrogenase E1 component subunit beta: pdhB.
(3) [Dihydrolipoyllysine-residue acetyltransferase] S-acetyldihydrolipoyllysine => Acetyl-CoA + Enzyme N6-(dihydrolipoyl)lysine. Acetyl-CoA + Enzyme N6-(dihydrolipoyl)lysine <=> CoA + [Dihydrolipoyllysine-residue acetyltransferase] S-acetyldihydrolipoyllysine (R02569, EC 2.3.1.12). Catalysed by pyruvate dehydrogenase E2 component (dihydrolipoyllysine-residue acetyltransferase): pdhC (LG36_0037).
* Alternative to steps 1-3: Pyruvate => Acetyl-CoA. Pyruvate + CoA + NAD+ <=> Acetyl-CoA + CO2 + NADH + H+ (R00209, EC 1.2.1.104). Catalysed by pyruvate dehydrogenase E1 component subunit alpha: pdhA; pyruvate dehydrogenase E1 component subunit beta: pdhB; dihydrolipoyl dehydrogenase: pdhD (LG36_0036); pyruvate dehydrogenase E2 component (dihydrolipoyllysine-residue acetyltransferase): pdhC. Alternatively: 2 Reduced ferredoxin + Acetyl-CoA + CO2 + 2 H+ <=> 2 Oxidized ferredoxin + Pyruvate + CoA (R01196, EC 1.2.7.1). Catalysed by pyruvate-ferredoxin/flavodoxin oxidoreductase: nifJ (LG36_0421). Alternatively: Pyruvate + CoA + Oxidized flavodoxin <=> Acetyl-CoA + CO2 + Reduced flavodoxin (R10866, EC 1.2.8.1). Catalysed by pyruvate-ferredoxin/flavodoxin oxidoreductase: nifJ.
(4) Enzyme N6-(dihydrolipoyl)lysine <=> Enzyme N6-(lipoyl)lysine. Enzyme N6-(dihydrolipoyl)lysine + NAD+ <=> Enzyme N6-(lipoyl)lysine + NADH + H+ (R07618, EC 1.8.1.4). Catalysed by dihydrolipoyl dehydrogenase: pdhD.

Further reactions:
* Dihydrolipoylprotein <=> Lipoylprotein. Dihydrolipoylprotein + NAD+ <=> Lipoylprotein + NADH + H+ (R03815, EC 1.8.1.4). Catalysed by dihydrolipoyl dehydrogenase: pdhD.
* (R)-Lipoate => Lipoyl-AMP. ATP + (R)-Lipoate <=> Diphosphate + Lipoyl-AMP (R07770, EC 6.3.1.20). Catalysed by lipoate---protein ligase: lplL (LG36_0040).
* Octanoic acid => [Lipoyl-carrier protein E2]-N6-octanoyl-L-lysine. ATP + Octanoic acid + Lipoyl-carrier protein E2 <=> [Lipoyl-carrier protein E2]-N6-octanoyl-L-lysine + AMP + Diphosphate (R12429, EC 6.3.1.20). Catalysed by lipoate---protein ligase: lplL.
* (R)-Lipoate => Lipoylprotein. ATP + (R)-Lipoate + Glycine cleavage system H <=> Lipoylprotein + AMP + Diphosphate (R12433, EC 6.3.1.20). Catalysed by lipoate---protein ligase: lplL.
* Dihydrolipoate => Dihydrolipoyl-AMP. ATP + Dihydrolipoate <=> Dihydrolipoyl-AMP + Diphosphate (R12434). Catalysed by lipoate---protein ligase: lplL.
* (R)-Lipoate => Enzyme N6-(lipoyl)lysine. ATP + (R)-Lipoate + Lipoyl-carrier protein E2 <=> Enzyme N6-(lipoyl)lysine + AMP + Diphosphate (R12449, EC 6.3.1.20). Catalysed by lipoate---protein ligase: lplL.

Modules complete in this genome:
* Pyruvate oxidation, pyruvate => acetyl-CoA (M00307)
